Pathway: Biosynthesis of cofactors - Shewanella alkalitolerans (part 1 of 2)
KEGG pathway shns01240
Organism: Shewanella alkalitolerans (Prokaryotes > Bacteria > other Gammaproteobacteria > Shewanella)
The steps and any description are KEGG's general ones. This genome's genes are matched to them by orthology.
Class: Pathway map

Heme biosynthesis, plants and bacteria, glutamate => heme (module M00121, complete in this genome):
1. L-Glutamate => L-Glutamyl-tRNA(Glu). tRNA(Glu) + L-Glutamate + ATP <=> L-Glutamyl-tRNA(Glu) + Diphosphate + AMP (R05578, EC 6.1.1.17). Catalysed by glutamyl-tRNA synthetase: gltX (K0J45_07275).
2. L-Glutamyl-tRNA(Glu) => (S)-4-Amino-5-oxopentanoate. L-Glutamyl-tRNA(Glu) + NADPH + H+ <=> (S)-4-Amino-5-oxopentanoate + tRNA(Glu) + NADP+ (R04109, EC 1.2.1.70). Catalysed by glutamyl-tRNA reductase: hemA (K0J45_14940).
3. (S)-4-Amino-5-oxopentanoate => 5-Aminolevulinate. 5-Aminolevulinate <=> (S)-4-Amino-5-oxopentanoate (R02272, EC 5.4.3.8). Catalysed by glutamate-1-semialdehyde 2,1-aminomutase: hemL (K0J45_05060).
4. 5-Aminolevulinate => Porphobilinogen. 2 5-Aminolevulinate <=> Porphobilinogen + 2 H2O (R00036, EC 4.2.1.24). Catalysed by porphobilinogen synthase: hemB (K0J45_17320).
5. Porphobilinogen => Hydroxymethylbilane. 4 Porphobilinogen + H2O <=> Hydroxymethylbilane + 4 Ammonia (R00084, EC 2.5.1.61). Catalysed by hydroxymethylbilane synthase: hemC (K0J45_01645).
6. Hydroxymethylbilane => Uroporphyrinogen III. Hydroxymethylbilane <=> Uroporphyrinogen III + H2O (R03165, EC 4.2.1.75). Catalysed by uroporphyrinogen-III synthase: K0J45_01640.
7. Uroporphyrinogen III => Coproporphyrinogen III. Uroporphyrinogen III <=> Coproporphyrinogen III + 4 CO2 (R03197, EC 4.1.1.37). Catalysed by uroporphyrinogen decarboxylase: hemE (K0J45_17520).
8. Coproporphyrinogen III => Protoporphyrinogen IX. Coproporphyrinogen III + Oxygen <=> Protoporphyrinogen IX + 2 CO2 + 2 H2O (R03220, EC 1.3.3.3). Catalysed by coproporphyrinogen III oxidase: hemF (K0J45_19125). Alternatively: Coproporphyrinogen III + 2 S-Adenosyl-L-methionine <=> Protoporphyrinogen IX + 2 CO2 + 2 L-Methionine + 2 5'-Deoxyadenosine (R06895, EC 1.3.98.3). Catalysed by oxygen-independent coproporphyrinogen III oxidase: hemN (K0J45_19060).
9. Protoporphyrinogen IX => Protoporphyrin. Protoporphyrinogen IX + 3 Quinone <=> Protoporphyrin + 3 Hydroquinone (R09489, EC 1.3.5.3). Catalysed by menaquinone-dependent protoporphyrinogen oxidase: hemG (K0J45_00115), hemG (K0J45_00125), hemG (K0J45_03460).
10. Protoporphyrin => Heme. Protoporphyrin + Fe2+ <=> Heme + 2 H+ (R00310, EC 4.98.1.1). Catalysed by protoporphyrin/coproporphyrin ferrochelatase: hemH (K0J45_05710), hemH (K0J45_11400).

Cobalamin biosynthesis, cobyrinate a,c-diamide => cobalamin (module M00122, complete in this genome):
1. Cob(II)yrinate a,c diamide => Adenosyl cobyrinate a,c diamide. 2 ATP + 2 Cob(II)yrinate a,c diamide + [Reduced NADPH---hemoprotein reductase] <=> 2 Triphosphate + 2 Adenosyl cobyrinate a,c diamide + [Oxidized NADPH---hemoprotein reductase] (R12184, EC 2.5.1.17). Catalysed by cob(I)alamin adenosyltransferase: cobO (K0J45_03670).
2. Adenosyl cobyrinate a,c diamide => Adenosyl cobyrinate hexaamide. Adenosyl cobyrinate a,c diamide + 4 L-Glutamine + 4 ATP + 4 H2O <=> Adenosyl cobyrinate hexaamide + 4 L-Glutamate + 4 Orthophosphate + 4 ADP (R05225, EC 6.3.5.10). Catalysed by adenosylcobyric acid synthase: K0J45_03665.
3. Adenosyl cobyrinate hexaamide => Adenosyl cobinamide. ATP + Adenosyl cobyrinate hexaamide + (R)-1-Aminopropan-2-ol <=> ADP + Orthophosphate + Adenosyl cobinamide (R07302, EC 6.3.1.10). Catalysed by adenosylcobinamide-phosphate synthase: K0J45_05130.
4. Adenosyl cobinamide => Adenosyl cobinamide phosphate. Adenosyl cobinamide + ATP <=> Adenosyl cobinamide phosphate + ADP (R05221, EC 2.7.1.156). Catalysed by adenosylcobinamide kinase / adenosylcobinamide-phosphate guanylyltransferase: cobU (K0J45_03660). Alternatively: Adenosyl cobinamide + GTP <=> Adenosyl cobinamide phosphate + GDP (R06558, EC 2.7.1.156). Catalysed by adenosylcobinamide kinase / adenosylcobinamide-phosphate guanylyltransferase: cobU.
  Alternative to steps 3-4: Adenosyl cobyrinate hexaamide => Adenosyl cobinamide phosphate. Adenosyl cobyrinate hexaamide + D-1-Aminopropan-2-ol O-phosphate + ATP <=> Adenosyl cobinamide phosphate + ADP + Orthophosphate (R06529, EC 6.3.1.10). Catalysed by adenosylcobinamide-phosphate synthase: K0J45_05130.
5. Adenosyl cobinamide phosphate => Adenosine-GDP-cobinamide. Adenosyl cobinamide phosphate + GTP <=> Adenosine-GDP-cobinamide + Diphosphate (R05222, EC 2.7.7.62). Catalysed by adenosylcobinamide kinase / adenosylcobinamide-phosphate guanylyltransferase: cobU.
6. New starting compound: Dimethylbenzimidazole => N1-(5-Phospho-alpha-D-ribosyl)-5,6-dimethylbenzimidazole. Nicotinate D-ribonucleotide + Dimethylbenzimidazole <=> Nicotinate + N1-(5-Phospho-alpha-D-ribosyl)-5,6-dimethylbenzimidazole + H+ (R04148, EC 2.4.2.21). Catalysed by nicotinate-nucleotide--dimethylbenzimidazole phosphoribosyltransferase: cobT (K0J45_03650).
7. N1-(5-Phospho-alpha-D-ribosyl)-5,6-dimethylbenzimidazole => alpha-Ribazole. N1-(5-Phospho-alpha-D-ribosyl)-5,6-dimethylbenzimidazole + H2O <=> alpha-Ribazole + Orthophosphate (R04594, EC 3.1.3.73). Catalysed by alpha-ribazole phosphatase: K0J45_03635.
8. Adenosine-GDP-cobinamide + alpha-Ribazole => Cobamide coenzyme. Cobamide coenzyme + GMP <=> Adenosine-GDP-cobinamide + alpha-Ribazole (R05223, EC 2.7.8.26). Catalysed by adenosylcobinamide-GDP ribazoletransferase: K0J45_03655.

Riboflavin biosynthesis, plants and bacteria, GTP => riboflavin/FMN/FAD (module M00125, complete in this genome):
1. GTP => 2,5-Diamino-6-(5-phospho-D-ribosylamino)pyrimidin-4(3H)-one. GTP + 4 H2O <=> Formate + 2,5-Diamino-6-(5-phospho-D-ribosylamino)pyrimidin-4(3H)-one + 2 Orthophosphate (R00425, EC 3.5.4.25). Catalysed by GTP cyclohydrolase II: ribA (K0J45_12580); 3,4-dihydroxy 2-butanone 4-phosphate synthase / GTP cyclohydrolase II: ribB (K0J45_05940).
2. 2,5-Diamino-6-(5-phospho-D-ribosylamino)pyrimidin-4(3H)-one => 5-Amino-6-(5'-phosphoribosylamino)uracil. 2,5-Diamino-6-(5-phospho-D-ribosylamino)pyrimidin-4(3H)-one + H2O <=> 5-Amino-6-(5'-phosphoribosylamino)uracil + Ammonia (R03459, EC 3.5.4.26). Catalysed by diaminohydroxyphosphoribosylaminopyrimidine deaminase / 5-amino-6-(5-phosphoribosylamino)uracil reductase: ribD (K0J45_05930).
3. 5-Amino-6-(5'-phosphoribosylamino)uracil => 5-Amino-6-(5'-phospho-D-ribitylamino)uracil. 5-Amino-6-(5'-phospho-D-ribitylamino)uracil + NADP+ <=> 5-Amino-6-(5'-phosphoribosylamino)uracil + NADPH + H+ (R03458, EC 1.1.1.193). Catalysed by diaminohydroxyphosphoribosylaminopyrimidine deaminase / 5-amino-6-(5-phosphoribosylamino)uracil reductase: ribD.
4. 5-Amino-6-(5'-phospho-D-ribitylamino)uracil => 5-Amino-6-(1-D-ribitylamino)uracil. 5-Amino-6-(5'-phospho-D-ribitylamino)uracil + H2O <=> 5-Amino-6-(1-D-ribitylamino)uracil + Orthophosphate (R07280, EC 3.1.3.104). Catalysed by FMN hydrolase / 5-amino-6-(5-phospho-D-ribitylamino)uracil phosphatase: K0J45_01685.
5. New starting compound: D-Ribulose 5-phosphate => L-3,4-Dihydroxybutan-2-one 4-phosphate. D-Ribulose 5-phosphate <=> L-3,4-Dihydroxybutan-2-one 4-phosphate + Formate (R07281, EC 4.1.99.12). Catalysed by 3,4-dihydroxy 2-butanone 4-phosphate synthase: ribB (K0J45_00200); 3,4-dihydroxy 2-butanone 4-phosphate synthase / GTP cyclohydrolase II: ribB.
6. 5-Amino-6-(1-D-ribitylamino)uracil + L-3,4-Dihydroxybutan-2-one 4-phosphate => 6,7-Dimethyl-8-(D-ribityl)lumazine. 5-Amino-6-(1-D-ribitylamino)uracil + L-3,4-Dihydroxybutan-2-one 4-phosphate <=> 6,7-Dimethyl-8-(D-ribityl)lumazine + 2 H2O + Orthophosphate (R04457, EC 2.5.1.78). Catalysed by 6,7-dimethyl-8-ribityllumazine synthase: ribE (K0J45_05945).
7. 6,7-Dimethyl-8-(D-ribityl)lumazine => Riboflavin. 2 6,7-Dimethyl-8-(D-ribityl)lumazine <=> Riboflavin + 5-Amino-6-(1-D-ribitylamino)uracil (R00066, EC 2.5.1.9). Catalysed by riboflavin synthase: K0J45_05935, K0J45_10380.
8. Riboflavin => FMN. ATP + Riboflavin <=> ADP + FMN (R00549, EC 2.7.1.26). Catalysed by riboflavin kinase / FMN adenylyltransferase: ribF (K0J45_05485).
9. FMN => FAD. ATP + FMN <=> Diphosphate + FAD (R00161, EC 2.7.7.2). Catalysed by riboflavin kinase / FMN adenylyltransferase: ribF.

Menaquinone biosynthesis, chorismate (+ polyprenyl-PP) => menaquinol (module M00116, complete in this genome):
1. Chorismate <=> Isochorismate (R01717, EC 5.4.4.2). Catalysed by menaquinone-specific isochorismate synthase: K0J45_18850.
2. Isochorismate => 2-Succinyl-5-enolpyruvyl-6-hydroxy-3-cyclohexene-1-carboxylate. Isochorismate + 2-Oxoglutarate <=> 2-Succinyl-5-enolpyruvyl-6-hydroxy-3-cyclohexene-1-carboxylate + CO2 (R08165, EC 2.2.1.9). Catalysed by 2-succinyl-5-enolpyruvyl-6-hydroxy-3-cyclohexene-1-carboxylate synthase: menD (K0J45_18470).
3. 2-Succinyl-5-enolpyruvyl-6-hydroxy-3-cyclohexene-1-carboxylate => (1R,6R)-6-Hydroxy-2-succinylcyclohexa-2,4-diene-1-carboxylate. 2-Succinyl-5-enolpyruvyl-6-hydroxy-3-cyclohexene-1-carboxylate <=> (1R,6R)-6-Hydroxy-2-succinylcyclohexa-2,4-diene-1-carboxylate + Pyruvate (R08166, EC 4.2.99.20). Catalysed by 2-succinyl-6-hydroxy-2,4-cyclohexadiene-1-carboxylate synthase: menH (K0J45_18475).
4. (1R,6R)-6-Hydroxy-2-succinylcyclohexa-2,4-diene-1-carboxylate => 2-Succinylbenzoate. 2-Succinylbenzoate + H2O <=> (1R,6R)-6-Hydroxy-2-succinylcyclohexa-2,4-diene-1-carboxylate (R04031, EC 4.2.1.113). Catalysed by o-succinylbenzoate synthase: menC (K0J45_18480).
5. 2-Succinylbenzoate => 2-Succinylbenzoyl-CoA. ATP + 2-Succinylbenzoate + CoA <=> AMP + Diphosphate + 2-Succinylbenzoyl-CoA (R04030, EC 6.2.1.26). Catalysed by o-succinylbenzoate---CoA ligase: menE (K0J45_18485).
6. 2-Succinylbenzoyl-CoA => 1,4-Dihydroxy-2-naphthoyl-CoA. 2-Succinylbenzoyl-CoA <=> 1,4-Dihydroxy-2-naphthoyl-CoA + H2O (R07263, EC 4.1.3.36). Catalysed by naphthoate synthase: K0J45_19550.
7. 1,4-Dihydroxy-2-naphthoyl-CoA => 1,4-Dihydroxy-2-naphthoate. 1,4-Dihydroxy-2-naphthoyl-CoA + H2O <=> 1,4-Dihydroxy-2-naphthoate + CoA (R07262, EC 3.1.2.28). Catalysed by 1,4-dihydroxy-2-naphthoyl-CoA hydrolase: K0J45_16365.
8. 1,4-Dihydroxy-2-naphthoate + all-trans-Polyprenyl diphosphate => Demethylmenaquinol. all-trans-Polyprenyl diphosphate + 1,4-Dihydroxy-2-naphthoate <=> Demethylmenaquinol + Diphosphate + CO2 (R10757, EC 2.5.1.74). Catalysed by 1,4-dihydroxy-2-naphthoate polyprenyltransferase: K0J45_13165.
9. Demethylmenaquinol => Menaquinol. Demethylmenaquinol + S-Adenosyl-L-methionine <=> Menaquinol + S-Adenosyl-L-homocysteine (R09736, EC 2.1.1.163). Catalysed by demethylmenaquinone methyltransferase / 2-methoxy-6-polyprenyl-1,4-benzoquinol methylase: ubiE (K0J45_17275).

Ubiquinone biosynthesis, prokaryotes, chorismate (+ polyprenyl-PP) => ubiquinol (module M00117, complete in this genome):
1. Chorismate <=> 4-Hydroxybenzoate. 4-Hydroxybenzoate + Pyruvate <=> Chorismate (R01302, EC 4.1.3.40). Catalysed by chorismate lyase: K0J45_19195.
2. 4-Hydroxybenzoate + all-trans-Polyprenyl diphosphate => 4-Hydroxy-3-polyprenylbenzoate. all-trans-Polyprenyl diphosphate + 4-Hydroxybenzoate <=> 4-Hydroxy-3-polyprenylbenzoate + Diphosphate (R05000, EC 2.5.1.39). Catalysed by 4-hydroxybenzoate polyprenyltransferase: ubiA (K0J45_17330).
3. 4-Hydroxy-3-polyprenylbenzoate => 2-Polyprenylphenol. 2-Polyprenylphenol + CO2 <=> 4-Hydroxy-3-polyprenylbenzoate (R04985, EC 4.1.1.98). Catalysed by 4-hydroxy-3-polyprenylbenzoate decarboxylase: ubiD (K0J45_01855); flavin prenyltransferase: K0J45_16145.
4. 2-Polyprenylphenol => 2-Polyprenyl-6-hydroxyphenol. 2-Polyprenylphenol + NADPH + H+ + Oxygen <=> 2-Polyprenyl-6-hydroxyphenol + NADP+ + H2O (R08768, EC 1.14.13.240). Catalysed by 2-polyprenylphenol 6-hydroxylase: K0J45_15740.
5. 2-Polyprenyl-6-hydroxyphenol => 2-Polyprenyl-6-methoxyphenol. 2-Polyprenyl-6-hydroxyphenol + S-Adenosyl-L-methionine <=> 2-Polyprenyl-6-methoxyphenol + S-Adenosyl-L-homocysteine (R08769, EC 2.1.1.222). Catalysed by 2-polyprenyl-6-hydroxyphenyl methylase / 3-demethylubiquinone-9 3-methyltransferase: ubiG (K0J45_09955), ubiG (K0J45_19675).
6. 2-Polyprenyl-6-methoxyphenol => 2-Methoxy-6-all-trans-polyprenyl-1,4-benzoquinol. 2-Polyprenyl-6-methoxyphenol + Oxygen <=> 2-Methoxy-6-all-trans-polyprenyl-1,4-benzoquinol + H2O (R12658, EC 1.14.13.-). Catalysed by 2-octaprenyl-6-methoxyphenol hydroxylase: ubiH (K0J45_15745).
7. 2-Methoxy-6-all-trans-polyprenyl-1,4-benzoquinol => 5-Methoxy-2-methyl-3-(all-trans-polyprenyl)benzene-1,4-diol. S-Adenosyl-L-methionine + 2-Methoxy-6-all-trans-polyprenyl-1,4-benzoquinol <=> S-Adenosyl-L-homocysteine + 5-Methoxy-2-methyl-3-(all-trans-polyprenyl)benzene-1,4-diol (R09737, EC 2.1.1.201). Catalysed by demethylmenaquinone methyltransferase / 2-methoxy-6-polyprenyl-1,4-benzoquinol methylase: ubiE.
8. 5-Methoxy-2-methyl-3-(all-trans-polyprenyl)benzene-1,4-diol => 3-Demethylubiquinol. 5-Methoxy-2-methyl-3-(all-trans-polyprenyl)benzene-1,4-diol + Reduced acceptor + Oxygen <=> 3-Demethylubiquinol + Acceptor + H2O (R12067, EC 1.14.99.60). Catalysed by 3-demethoxyubiquinol 3-hydroxylase: K0J45_15020.
9. 3-Demethylubiquinol => Ubiquinol. S-Adenosyl-L-methionine + 3-Demethylubiquinol <=> S-Adenosyl-L-homocysteine + Ubiquinol (R12657, EC 2.1.1.64). Catalysed by 2-polyprenyl-6-hydroxyphenyl methylase / 3-demethylubiquinone-9 3-methyltransferase: ubiG.

Thiamine biosynthesis, prokaryotes, AIR (+ DXP/tyrosine) => TMP/TPP (module M00127, complete in this genome):
1. Sulfur-carrier protein => Adenylyl-[sulfur-carrier protein]. Sulfur-carrier protein + ATP <=> Adenylyl-[sulfur-carrier protein] + Diphosphate (R07459, EC 2.7.7.73). Catalysed by sulfur carrier protein ThiS adenylyltransferase: K0J45_10720.
2. Adenylyl-[sulfur-carrier protein] => Thiocarboxy-[sulfur-carrier protein]. [Enzyme]-S-sulfanylcysteine + Adenylyl-[sulfur-carrier protein] + Reduced acceptor <=> AMP + Thiocarboxy-[sulfur-carrier protein] + [Enzyme]-cysteine + Acceptor (R07461, EC 2.8.1.4). Catalysed by tRNA uracil 4-sulfurtransferase: thiI (K0J45_14205).
3. New starting compound: L-Tyrosine => Iminoglycine. L-Tyrosine + S-Adenosyl-L-methionine + Reduced acceptor <=> Iminoglycine + 4-Cresol + 5'-Deoxyadenosine + L-Methionine + Acceptor (R10246, EC 4.1.99.19). Catalysed by 2-iminoacetate synthase: thiH (K0J45_10705).
4. 1-Deoxy-D-xylulose 5-phosphate + Iminoglycine + Thiocarboxy-[sulfur-carrier protein] => 2-[(2R,5Z)-2-Carboxy-4-methylthiazol-5(2H)-ylidene]ethyl phosphate. 1-Deoxy-D-xylulose 5-phosphate + Iminoglycine + Thiocarboxy-[sulfur-carrier protein] <=> 2-[(2R,5Z)-2-Carboxy-4-methylthiazol-5(2H)-ylidene]ethyl phosphate + Sulfur-carrier protein + 2 H2O (R10247, EC 2.8.1.10). Catalysed by thiazole synthase: K0J45_10710.
5. 2-[(2R,5Z)-2-Carboxy-4-methylthiazol-5(2H)-ylidene]ethyl phosphate => 2-(2-Carboxy-4-methylthiazol-5-yl)ethyl phosphate. Reaction R09977. No gene is listed for this step.
6. New starting compound: Aminoimidazole ribotide => 4-Amino-2-methyl-5-(phosphooxymethyl)pyrimidine. Aminoimidazole ribotide + S-Adenosyl-L-methionine <=> 4-Amino-2-methyl-5-(phosphooxymethyl)pyrimidine + 5'-Deoxyadenosine + L-Methionine + Formate + CO (R03472, EC 4.1.99.17). Catalysed by phosphomethylpyrimidine synthase: thiC (K0J45_10730).
7. 4-Amino-2-methyl-5-(phosphooxymethyl)pyrimidine => 4-Amino-5-hydroxymethyl-2-methylpyrimidine diphosphate. ATP + 4-Amino-2-methyl-5-(phosphooxymethyl)pyrimidine <=> ADP + 4-Amino-5-hydroxymethyl-2-methylpyrimidine diphosphate (R04509, EC 2.7.4.7). Catalysed by hydroxymethylpyrimidine kinase / phosphomethylpyrimidine kinase / thiamine-phosphate diphosphorylase: K0J45_10725.
8. 4-Amino-5-hydroxymethyl-2-methylpyrimidine diphosphate + 2-(2-Carboxy-4-methylthiazol-5-yl)ethyl phosphate => Thiamin monophosphate. 4-Amino-5-hydroxymethyl-2-methylpyrimidine diphosphate + 2-(2-Carboxy-4-methylthiazol-5-yl)ethyl phosphate <=> Thiamin monophosphate + Diphosphate + CO2 (R10712, EC 2.5.1.3). Catalysed by hydroxymethylpyrimidine kinase / phosphomethylpyrimidine kinase / thiamine-phosphate diphosphorylase: K0J45_10725.
9. Thiamin monophosphate => Thiamin diphosphate. ATP + Thiamin monophosphate <=> ADP + Thiamin diphosphate (R00617, EC 2.7.4.16). Catalysed by thiamine-monophosphate kinase: thiL (K0J45_05955).

Ubiquinone biosynthesis, O2-independent, prokaryotes, chorismate (+ polyprenyl-PP) => ubiquinol (module M00989, complete in this genome):
1. Chorismate <=> 4-Hydroxybenzoate. Reaction R01302 (K0J45_19195), as in step 1 of module M00117.
2. 4-Hydroxybenzoate + all-trans-Polyprenyl diphosphate => 4-Hydroxy-3-polyprenylbenzoate. Reaction R05000 (ubiA), as in step 2 of module M00117.
3. 4-Hydroxy-3-polyprenylbenzoate => 2-Polyprenylphenol. Reaction R04985 (ubiD, K0J45_16145), as in step 3 of module M00117.
4. 2-Polyprenylphenol => 2-Polyprenyl-6-hydroxyphenol. 2-Polyprenylphenol + Prephenate + Acceptor <=> 2-Polyprenyl-6-hydroxyphenol + Phenylpyruvate + CO2 + Reduced acceptor (R13439, EC 1.97.1.15). Catalysed by 2-(all-trans-polyprenyl)phenol 6-hydroxylase (prephenate) UbiU: K0J45_14310; 2-(all-trans-polyprenyl)phenol 6-hydroxylase (prephenate) UbiV: K0J45_14315.
5. 2-Polyprenyl-6-hydroxyphenol => 2-Polyprenyl-6-methoxyphenol. Reaction R08769 (ubiG), as in step 5 of module M00117.
6. 2-Polyprenyl-6-methoxyphenol => 2-Methoxy-6-all-trans-polyprenyl-1,4-benzoquinol. 2-Polyprenyl-6-methoxyphenol + Prephenate + Acceptor <=> 2-Methoxy-6-all-trans-polyprenyl-1,4-benzoquinol + Phenylpyruvate + CO2 + Reduced acceptor (R13440, EC 1.97.1.15). Catalysed by 2-(all-trans-polyprenyl)phenol 6-hydroxylase (prephenate) UbiU: K0J45_14310; 2-(all-trans-polyprenyl)phenol 6-hydroxylase (prephenate) UbiV: K0J45_14315.
7. 2-Methoxy-6-all-trans-polyprenyl-1,4-benzoquinol => 5-Methoxy-2-methyl-3-(all-trans-polyprenyl)benzene-1,4-diol. Reaction R09737 (ubiE), as in step 7 of module M00117.
8. 5-Methoxy-2-methyl-3-(all-trans-polyprenyl)benzene-1,4-diol => 3-Demethylubiquinol. 5-Methoxy-2-methyl-3-(all-trans-polyprenyl)benzene-1,4-diol + Prephenate + Acceptor <=> 3-Demethylubiquinol + Phenylpyruvate + CO2 + Reduced acceptor (R13441, EC 1.97.1.15). Catalysed by 2-(all-trans-polyprenyl)phenol 6-hydroxylase (prephenate) UbiU: K0J45_14310; 2-(all-trans-polyprenyl)phenol 6-hydroxylase (prephenate) UbiV: K0J45_14315.
9. 3-Demethylubiquinol => Ubiquinol. Reaction R12657 (ubiG), as in step 9 of module M00117.

Tetrahydrofolate biosynthesis, GTP => THF (module M00126, complete in this genome):
1. GTP => Formamidopyrimidine nucleoside triphosphate. GTP + H2O <=> Formamidopyrimidine nucleoside triphosphate (R00428, EC 3.5.4.16). Catalysed by GTP cyclohydrolase IA: folE (K0J45_17890).
2. Formamidopyrimidine nucleoside triphosphate => 2,5-Diaminopyrimidine nucleoside triphosphate. Formamidopyrimidine nucleoside triphosphate + H2O <=> 2,5-Diaminopyrimidine nucleoside triphosphate + Formate (R05046, EC 3.5.4.16). Catalysed by GTP cyclohydrolase IA: folE.
3. 2,5-Diaminopyrimidine nucleoside triphosphate <=> 2,5-Diamino-6-(5'-triphosphoryl-3',4'-trihydroxy-2'-oxopentyl)-amino-4-oxopyrimidine (R05048, EC 3.5.4.16). Catalysed by GTP cyclohydrolase IA: folE.
4. 2,5-Diamino-6-(5'-triphosphoryl-3',4'-trihydroxy-2'-oxopentyl)-amino-4-oxopyrimidine => 7,8-Dihydroneopterin 3'-triphosphate. 7,8-Dihydroneopterin 3'-triphosphate + H2O <=> 2,5-Diamino-6-(5'-triphosphoryl-3',4'-trihydroxy-2'-oxopentyl)-amino-4-oxopyrimidine (R04639, EC 3.5.4.16). Catalysed by GTP cyclohydrolase IA: folE.
5. 7,8-Dihydroneopterin 3'-triphosphate => Dihydroneopterin phosphate. Reaction R04638. No gene is listed for this step.
6. Dihydroneopterin phosphate => 7,8-Dihydroneopterin. Reaction R04621. No gene is listed for this step.
  Alternative to steps 5-6: 7,8-Dihydroneopterin 3'-triphosphate => 7,8-Dihydroneopterin. 7,8-Dihydroneopterin 3'-triphosphate + 3 H2O <=> 7,8-Dihydroneopterin + 3 Orthophosphate (R04620, EC 3.1.3.1). Catalysed by alkaline phosphatase: K0J45_05800, K0J45_05805, K0J45_16555; alkaline phosphatase D: K0J45_04240.
7. 7,8-Dihydroneopterin => 6-(Hydroxymethyl)-7,8-dihydropterin. 7,8-Dihydroneopterin <=> Glycolaldehyde + 6-(Hydroxymethyl)-7,8-dihydropterin (R03504, EC 4.1.2.25). Catalysed by 7,8-dihydroneopterin aldolase/epimerase/oxygenase: folB (K0J45_05010).
8. 6-(Hydroxymethyl)-7,8-dihydropterin => 6-Hydroxymethyl-7,8-dihydropterin diphosphate. ATP + 6-(Hydroxymethyl)-7,8-dihydropterin <=> AMP + 6-Hydroxymethyl-7,8-dihydropterin diphosphate (R03503, EC 2.7.6.3). Catalysed by 2-amino-4-hydroxy-6-hydroxymethyldihydropteridine diphosphokinase: folK (K0J45_05015), folK (K0J45_16090).
9. From the product of step 7: 6-(Hydroxymethyl)-7,8-dihydropterin => Dihydropteroate. 6-(Hydroxymethyl)-7,8-dihydropterin + 4-Aminobenzoate <=> Dihydropteroate + H2O (R03066, EC 2.5.1.15). Catalysed by dihydropteroate synthase: folP (K0J45_14550).
10. From the product of step 8: 6-Hydroxymethyl-7,8-dihydropterin diphosphate => Dihydropteroate. 6-Hydroxymethyl-7,8-dihydropterin diphosphate + 4-Aminobenzoate <=> Diphosphate + Dihydropteroate (R03067, EC 2.5.1.15). Catalysed by dihydropteroate synthase: folP.
11. Dihydropteroate => Dihydrofolate. ATP + Dihydropteroate + L-Glutamate <=> ADP + Orthophosphate + Dihydrofolate (R02237, EC 6.3.2.12, 6.3.2.17). Catalysed by dihydrofolate synthase / folylpolyglutamate synthase: folC (K0J45_11760).
12. Dihydrofolate <=> Tetrahydrofolate. Tetrahydrofolate + NAD+ <=> Dihydrofolate + NADH + H+ (R00936, EC 1.5.1.3). Catalysed by dihydrofolate reductase: folA (K0J45_04450). Alternatively: Tetrahydrofolate + NADP+ <=> Dihydrofolate + NADPH + H+ (R00939, EC 1.5.1.3). Catalysed by dihydrofolate reductase: folA.

Pyridoxal phosphate biosynthesis, erythrose-4P => pyridoxal-P (module M00124, complete in this genome):
1. D-Erythrose 4-phosphate <=> 4-Phospho-D-erythronate. D-Erythrose 4-phosphate + NAD+ + H2O <=> 4-Phospho-D-erythronate + NADH + H+ (R01825, EC 1.2.1.72). Catalysed by D-erythrose 4-phosphate dehydrogenase: epd (K0J45_03845).
2. 4-Phospho-D-erythronate <=> 2-Oxo-3-hydroxy-4-phosphobutanoate. 4-Phospho-D-erythronate + NAD+ <=> 2-Oxo-3-hydroxy-4-phosphobutanoate + NADH + H+ (R04210, EC 1.1.1.290). Catalysed by erythronate-4-phosphate dehydrogenase: K0J45_11780.
3. 2-Oxo-3-hydroxy-4-phosphobutanoate <=> O-Phospho-4-hydroxy-L-threonine. O-Phospho-4-hydroxy-L-threonine + 2-Oxoglutarate <=> 2-Oxo-3-hydroxy-4-phosphobutanoate + L-Glutamate (R05085, EC 2.6.1.52). Catalysed by phosphoserine aminotransferase: serC (K0J45_09965).
4. O-Phospho-4-hydroxy-L-threonine => 2-Amino-3-oxo-4-phosphonooxybutyrate. O-Phospho-4-hydroxy-L-threonine + NAD+ <=> 2-Amino-3-oxo-4-phosphonooxybutyrate + NADH + H+ (R05681, EC 1.1.1.262). Catalysed by 4-hydroxythreonine-4-phosphate dehydrogenase: pdxA (K0J45_04480).
5. 2-Amino-3-oxo-4-phosphonooxybutyrate => 3-Amino-2-oxopropyl phosphate. 2-Amino-3-oxo-4-phosphonooxybutyrate <=> 3-Amino-2-oxopropyl phosphate + CO2 (R07406, EC 1.1.1.262). Catalysed by 4-hydroxythreonine-4-phosphate dehydrogenase: pdxA.
